One subsystem of AGORA2 Bacillus mycoides AH603, a genome-scale metabolic model of Bacillus mycoides AH603, version 2.01: 8 reactions and 13 genes.

1. Alanyl Aminopeptidase (Cys-Gly), EC 3.4.11.1, 3.4.11.2, 3.4.11.23, 3.4.13.-, 3.4.13.18
   L-cysteinylglycine + H2O => L-cysteine + Glycine  (cytosol)
   Genes: (BCERE0026_RS00615 or BCERE0026_RS07225 or BCERE0026_RS24960 or WP_002064555.1) or BCERE0026_RS23150 or (BCERE0026_RS17325 or BCERE0026_RS19725) or BCERE0026_RS27265
   Rhea 28786; KEGG R00899; MetaNetX MNXR95828

2. Gamma-Glutamylcysteine Synthetase, EC 6.3.2.2
   ATP + L-cysteine + L-glutamate => ADP + gamma-L-Glutamyl-L-cysteine + H+ + phosphate  (cytosol)
   Rhea 13288; KEGG R00894; MetaNetX MNXR100074

3. Glutathione Synthetase, EC 6.3.2.3
   ATP + gamma-L-Glutamyl-L-cysteine + Glycine => ADP + Reduced glutathione + H+ + phosphate  (cytosol)
   Rhea 13560; KEGG R00497; MetaNetX MNXR100450

4. Glutathione: 15-HPETE oxidoreductase
   15(S)-HPETE(1-) + 2 Reduced glutathione <=> Oxidized glutathione + H2O + (15S)-15-Hydroxy-5,8,11-cis-13-trans-eicosatetraenoate  (cytosol)
   Genes: WP_002065095.1

5. Glutathione Peroxidase, EC 1.11.1.9
   2 Reduced glutathione + Hydrogen peroxide => Oxidized glutathione + 2 H2O  (cytosol)
   Genes: WP_002065095.1 or WP_002065095.1
   MetaNetX MNXR2828

6. 5-Oxoproline Amidohydrolase (ATP-Hydrolysing) (Ir), EC 3.5.2.9
   5-oxoprolinate + ATP + 2 H2O => ADP + L-glutamate + H+ + phosphate  (cytosol)
   Genes: WP_002016350.1 or BCERE0026_RS24905
   MetaNetX MNXR33124

7. Gamma-glutamyltransferase, EC 2.3.2.2
   L-cysteinylglycine + L-glutamate => Reduced glutathione + H2O  (cytosol)
   MetaNetX MNXR31648

8. trypanothione:hydroperoxide oxidoreductase
   N1,N8-Bis(glutathionyl)spermidine + Hydroperoxide <=> H2O + ROH + Trypanothione disulfide  (cytosol)
   Genes: WP_000924420.1 or WP_002010353.1

Genes: BCERE0026_RS00615, BCERE0026_RS07225, BCERE0026_RS24960, WP_002064555.1, BCERE0026_RS23150, BCERE0026_RS17325, BCERE0026_RS19725, BCERE0026_RS27265, WP_002065095.1, WP_002016350.1, BCERE0026_RS24905, WP_000924420.1, WP_002010353.1

Subsystem: Glutathione metabolism